Nucleotide interconversion in Bacteroides fragilis 3 1 12
Subsystem of AGORA2 Bacteroides fragilis 3 1 12, a genome-scale metabolic model of Bacteroides fragilis 3 1 12, version 2.01. It holds 67 reactions and 36 genes.

- 2,3-cyclic UMP(1-) + H2O => 3-UMP(2-) + H+ in the cytosol. 2,3-Cyclic UMP 3-nucleotidohydrolase (EC 3.1.4.16), encoded by 457424.5.peg.2962 or 457424.5.peg.3820 or 457424.5.peg.441. MetaNetX MNXR34.
- 2,3-Cyclic CMP + H2O => 3-cmp + H+ in the cytosol. 2,3-Cyclic CMP 3-nucleotidohydrolase (EC 3.1.4.16), encoded by 457424.5.peg.2962 or 457424.5.peg.3820 or 457424.5.peg.441. MetaNetX MNXR35.
- 2,3-Cyclic AMP + H2O => 3-AMP(2-) + H+ in the cytosol. 2,3-Cyclic AMP 3-nucleotidohydrolase (EC 3.1.4.16), encoded by 457424.5.peg.2962 or 457424.5.peg.3820 or 457424.5.peg.441. MetaNetX MNXR36.
- 2,3-Cyclic GMP + H2O => 3-GMP + H+ in the cytosol. 2,3-Cyclic GMP 3-nucleotidohydrolase (EC 3.1.4.16), encoded by 457424.5.peg.2962 or 457424.5.peg.3820 or 457424.5.peg.441. MetaNetX MNXR37.
- AMP + ATP <=> 2 ADP in the cytosol. Adenylate Kinase (EC 2.7.4.3), encoded by 457424.5.2001_17.peg. Rhea 12976; KEGG R00127; MetaNetX MNXR95450.
- AMP + GTP <=> ADP + GDP in the cytosol. Adentylate Kinase (GTP) (EC 2.7.4.10, 2.7.4.4), encoded by 457424.5.2001_17.peg. MetaNetX MNXR95452.
- ADPribose + H2O => AMP + 2 H+ + alpha-D-Ribose 5-phosphate in the cytosol. ADPribose Diphosphatase (EC 3.6.1.13), encoded by 457424.5.peg.4163. MetaNetX MNXR95480.
- Adenylylselenate + ATP => 3-Phosphoadenylylselenate + ADP + H+ in the cytosol. Adenylyl-Selenate Kinase (EC 2.7.1.25), encoded by 457424.5.peg.331. MetaNetX MNXR68294.
- L-aspartate + GTP + IMP => N6-(1,2-Dicarboxyethyl)-AMP + GDP + 2 H+ + phosphate in the cytosol. Adenylosuccinate Synthase (EC 6.3.4.4), encoded by 457424.5.3478.peg. Rhea 15756; KEGG R01135; MetaNetX MNXR95495.
- AMP + H2O => Adenine + alpha-D-Ribose 5-phosphate in the cytosol. AMP nucleosidase (EC 3.2.2.4), encoded by 457424.5.peg.1394. MetaNetX MNXR68363.
- Adenosine + phosphate <=> Adenine + alpha-D-Ribose 1-phosphate in the cytosol. Purine-Nucleoside Phosphorylase (Adenosine) (EC 2.4.2.1), encoded by 457424.5.peg.4395 or 457424.5.peg.4438. Rhea 27645; KEGG R01561; MetaNetX MNXR103343.
- phosphate + xanthosine <=> alpha-D-Ribose 1-phosphate + Xanthine in the cytosol. Purine-Nucleoside Phosphorylase (Xanthosine) (EC 2.4.2.-, 2.4.2.1), encoded by 457424.5.peg.4395 or 457424.5.peg.4438. Rhea 27641; KEGG R02297; MetaNetX MNXR103349.
- H2O + adenosine 3,5-bismonophosphate(4-) => AMP + phosphate in the cytosol. 3, 5-Bisphosphate Nucleotidase (EC 3.1.3.7, 3.1.3.97), encoded by 457424.5.peg.329. Rhea 10043; KEGG R00188; MetaNetX MNXR96321.
- ATP + Cytidine => ADP + CMP + H+ in the cytosol. ATPcytidine 5-Phosphotransferase (EC 2.7.1.213, 2.7.1.48), encoded by 457424.5.peg.4102. Rhea 24677; KEGG R00513; MetaNetX MNXR97041.
- Cytidine + GTP => CMP + GDP + H+ in the cytosol. cytidine kinase (GTP) (EC 2.7.1.213, 2.7.1.48), encoded by 457424.5.peg.4102. Rhea 28165; KEGG R00517; MetaNetX MNXR97042.
- ATP + CMP <=> ADP + CDP in the cytosol. Cytidylate Kinase (CMP) (EC 2.7.4.14, 2.7.4.25), encoded by 457424.5.peg.3522 or 457424.5.peg.3581. Rhea 11603; KEGG R00512; MetaNetX MNXR97047.
- AMP + CTP <=> ADP + CDP in the cytosol. adenylate kinase (CTP), encoded by 457424.5.2001_17.peg.
- ATP + CDP <=> ADP + CTP in the cytosol. Nucleoside-Diphosphate Kinase (ATP:CDP) (EC 2.7.4.6), encoded by 457424.5.peg.3715. Rhea 25240; KEGG R00570; MetaNetX MNXR101936.
- CTP + Reduced thioredoxin => dCTP + H2O + Oxidized thioredoxin in the cytosol. ribonucleoside-triphosphate reductase (CTP) (EC 1.17.4.2), encoded by 457424.5.peg.3895. KEGG R02022; MetaNetX MNXR104076.
- AMP + dCTP <=> ADP + dCDP in the cytosol. adenylate kinase (dCTP), encoded by 457424.5.2001_17.peg.
- ATP + dCMP <=> ADP + dCDP in the cytosol. Cytidylate Kinase (dCMP) (EC 2.7.4.13, 2.7.4.14, 2.7.4.25), encoded by 457424.5.peg.3522 or 457424.5.peg.3581. Rhea 25097; KEGG R01665; MetaNetX MNXR97053.
- ATP + dCDP <=> ADP + dCTP in the cytosol. Nucleoside-Diphosphate Kinase (ATP:dCDP) (EC 2.7.4.6), encoded by 457424.5.peg.3715. Rhea 27681; KEGG R02326; MetaNetX MNXR101939.
- CDP + Reduced thioredoxin => dCDP + H2O + Oxidized thioredoxin in the cytosol. Ribonucleoside-Diphosphate Reductase (CDP) (EC 1.17.4.1), encoded by 457424.5.peg.589 and 457424.5.peg.590. KEGG R02024; MetaNetX MNXR104064.
- ATP + dGMP <=> ADP + dGDP in the cytosol. Deoxyguanylate Kinase (dGMP:ATP) (EC 2.7.4.12, 2.7.4.13, 2.7.4.8), encoded by 457424.5.peg.3911. Rhea 12700; KEGG R02090; MetaNetX MNXR97320.
- AMP + dGTP <=> ADP + dGDP in the cytosol. adenylate kinase (dGTP), encoded by 457424.5.2001_17.peg.
- ATP + dGDP <=> ADP + dGTP in the cytosol. Nucleoside-Diphosphate Kinase (ATP:dGDP) (EC 2.7.4.6), encoded by 457424.5.peg.3715. Rhea 27693; KEGG R01857; MetaNetX MNXR96118.
- dGTP + H2O => Deoxyguanosine + triphosphate(5-) in the cytosol. Nucleoside triphosphate tripolyhydrolase (EC 3.1.5.1), encoded by 457424.5.peg.1807 or 457424.5.peg.2626. MetaNetX MNXR69563.
- AMP + triphosphate(5-) <=> ADP + Diphosphate in the cytosol. adenylate kinase (Inorganic triphosphate) (EC 2.7.4.3), encoded by 457424.5.peg.2001. MetaNetX MNXR480.
- ATP + Deoxyuridine => ADP + dUMP + H+ in the cytosol. Deoxyuridine Kinase (ATP:Deoxyuridine) (EC 2.7.1.145, 2.7.1.21), encoded by 457424.5.peg.2259. Rhea 28209; KEGG R02099; MetaNetX MNXR97817.
- dUMP + 5,10-Methylenetetrahydrofolate => 7,8-Dihydrofolate + dTMP in the cytosol. Thymidylate Synthase (EC 2.1.1.45), encoded by 457424.5.3510_20.peg. KEGG R02101; MetaNetX MNXR104889.
- ATP + dTMP => ADP + dTDP in the cytosol. DTMP Kinase (EC 2.7.4.12, 2.7.4.13, 2.7.4.9), no gene assigned. Rhea 13520; KEGG R02094; MetaNetX MNXR97804.
- AMP + dTTP <=> ADP + dTDP in the cytosol. adenylate kinase (dTTP), encoded by 457424.5.2001_17.peg.
- ATP + dTDP <=> ADP + dTTP in the cytosol. Nucleoside-Diphosphate Kinase (ATP:dTDP) (EC 2.7.4.6), encoded by 457424.5.peg.3715. Rhea 27685; KEGG R02093; MetaNetX MNXR101937.
- ATP + dUMP <=> ADP + dUDP in the cytosol. ATP:dUMP Phosphotransferase (EC 3.2.1.18), encoded by 457424.5.peg.901. MetaNetX MNXR70065.
- AMP + dUTP <=> ADP + dUDP in the cytosol. adenylate kinase (dUTP), encoded by 457424.5.2001_17.peg.
- ATP + dUDP <=> ADP + dUTP in the cytosol. Nucleoside-Diphosphate Kinase (ATP:dUDP) (EC 2.7.4.6), encoded by 457424.5.peg.3715. Rhea 28585; KEGG R02331; MetaNetX MNXR101938.
- Deoxyuridine + phosphate <=> 2-Deoxy-D-ribose 1-phosphate + uracil in the cytosol. Deoxyuridine Phosphorylase (EC 2.4.2.1, 2.4.2.2, 2.4.2.3, 2.4.2.4), encoded by 457424.5.peg.4395 or 457424.5.peg.4438. Rhea 22827; KEGG R02484; MetaNetX MNXR97818.
- H2O + IMP + NAD+ => H+ + NADH + Xanthosine 5-phosphate in the cytosol. IMP Dehydrogenase (EC 1.1.1.205), encoded by 457424.5.1865_19.peg. Rhea 11711; KEGG R01130; MetaNetX MNXR100830.
- ATP + L-glutamine + H2O + Xanthosine 5-phosphate => AMP + L-glutamate + GMP + 2 H+ + Diphosphate in the cytosol. GMP Synthase (EC 6.3.5.2), encoded by 457424.5.4278_17.peg or 457424.5.4504_17.peg. Rhea 11683; KEGG R01231; MetaNetX MNXR100384.
- ATP + GMP <=> ADP + GDP in the cytosol. Guanylate Kinase (GMP:ATP) (EC 2.7.4.8), encoded by 457424.5.peg.3911. Rhea 20783; KEGG R00332; MetaNetX MNXR100144.
- dATP + GMP <=> dADP + GDP in the cytosol. guanylate kinase (GMPdATP) (EC 2.7.4.8), encoded by 457424.5.peg.3911. MetaNetX MNXR69139.
- AMP + dATP <=> ADP + dADP in the cytosol. adenylate kinase (dATP), encoded by 457424.5.2001_17.peg.
- ATP + dADP <=> ADP + dATP in the cytosol. Nucleoside-Diphosphate Kinase (ATP:dADP) (EC 2.7.4.6), encoded by 457424.5.peg.3715. Rhea 27677; KEGG R01137; MetaNetX MNXR101940.
- ATP + dAMP(2-) <=> ADP + dADP in the cytosol. ATP:AMP Phosphotransferase Ec:2.7.4.11, encoded by 457424.5.peg.2001. MetaNetX MNXR68634.
- GMP + H2O => Guanosine + phosphate in the cytosol. 5-Nucleotidase (GMP) (EC 3.1.3.5), encoded by (457424.5.peg.2414 and 457424.5.peg.2415) or 457424.5.peg.2962 or 457424.5.peg.441. Rhea 27717; KEGG R01227; MetaNetX MNXR100381.
- H2O + Xanthosine 5-phosphate => phosphate + xanthosine in the cytosol. 5-Nucleotidase (XMP) (EC 3.1.3.5), encoded by (457424.5.peg.2414 and 457424.5.peg.2415) or 457424.5.peg.2962 or 457424.5.peg.441. Rhea 28533; KEGG R02719; MetaNetX MNXR102029.
- ATP + GDP <=> ADP + GTP in the cytosol. Nucleoside-Diphosphate Kinase (ATP:GDP) (EC 2.7.4.6), encoded by 457424.5.peg.3715. Rhea 27689; KEGG R00330; MetaNetX MNXR96119.
- ATP + UDP <=> ADP + UTP in the cytosol. Nucleoside-Diphosphate Kinase (ATP:UDP) (EC 2.7.4.6), encoded by 457424.5.3715_16.peg. Rhea 25101; KEGG R00156; MetaNetX MNXR101935.
- ATP + Ammonium + UTP => ADP + CTP + 2 H+ + phosphate in the cytosol. CTP Synthase (NH3) (EC 6.3.4.2), encoded by 457424.5.peg.1574. Rhea 16600; KEGG R00571; MetaNetX MNXR96944.
- Cytidine + UTP => CMP + H+ + UDP in the cytosol. UTPcytidine 5-phosphotransferase (EC 2.7.1.48), encoded by 457424.5.peg.4102. MetaNetX MNXR73672.
- Reduced thioredoxin + UTP => dUTP + H2O + Oxidized thioredoxin in the cytosol. ribonucleoside-triphosphate reductase (UTP) (EC 1.17.4.2), encoded by 457424.5.peg.3895. KEGG R02023; MetaNetX MNXR104079.
- AMP + UTP <=> ADP + UDP in the cytosol. Uridine triphosphate:AMP phosphotransferase (EC 2.7.4.10), encoded by 457424.5.2001_17.peg. MetaNetX MNXR73615.
- dAMP(2-) + H2O => 2-deoxyadenosine + phosphate in the cytosol. 5-Nucleotidase (dAMP) (EC 3.1.3.5, 3.1.3.89), encoded by (457424.5.peg.2414 and 457424.5.peg.2415) or 457424.5.peg.2962 or 457424.5.peg.441. Rhea 29374; KEGG R02088; MetaNetX MNXR102036.
- AMP + H2O => Adenosine + phosphate in the cytosol. 5-Nucleotidase (AMP) (EC 3.1.3.5), encoded by (457424.5.peg.2414 and 457424.5.peg.2415) or 457424.5.peg.2962 or 457424.5.peg.441. Rhea 29378; KEGG R00183; MetaNetX MNXR102037.
- dGMP + H2O => Deoxyguanosine + phosphate in the cytosol. 5-Nucleotidase (dGMP) (EC 3.1.3.5, 3.1.3.89), encoded by (457424.5.peg.2414 and 457424.5.peg.2415) or 457424.5.peg.2962 or 457424.5.peg.441. Rhea 29382; KEGG R01968; MetaNetX MNXR102038.
- H2O + Guanosine 3,5-bis(diphosphate) => GDP + Diphosphate in the cytosol. guanosine-3,5-bis(diphosphate) 3-diphosphatase (EC 3.1.7.2), encoded by 457424.5.peg.1273. MetaNetX MNXR69771.
- ADP + Reduced thioredoxin => dADP + H2O + Oxidized thioredoxin in the cytosol. Ribonucleoside-Diphosphate Reductase (ADP) (EC 1.17.4.1), encoded by 457424.5.peg.589 and 457424.5.peg.590. KEGG R02017; MetaNetX MNXR104060.
- GDP + Reduced thioredoxin => dGDP + H2O + Oxidized thioredoxin in the cytosol. Ribonucleoside-Diphosphate Reductase (GDP) (EC 1.17.4.1), encoded by 457424.5.peg.589 and 457424.5.peg.590. KEGG R02019; MetaNetX MNXR104062.
- Reduced thioredoxin + UDP => dUDP + H2O + Oxidized thioredoxin in the cytosol. Ribonucleoside-Diphosphate Reductase (UDP) (EC 1.17.4.1), encoded by 457424.5.peg.589 and 457424.5.peg.590. KEGG R02018; MetaNetX MNXR104066.
- ATP + Reduced thioredoxin => dATP + H2O + Oxidized thioredoxin in the cytosol. ribonucleoside-triphosphate reductase (ATP) (EC 1.17.4.2), encoded by 457424.5.peg.3895. KEGG R02014; MetaNetX MNXR104070.
- GTP + Reduced thioredoxin => dGTP + H2O + Oxidized thioredoxin in the cytosol. ribonucleoside-triphosphate reductase (GTP) (EC 1.17.4.2), encoded by 457424.5.peg.3895. KEGG R02020; MetaNetX MNXR104073.
- ATP + H+ + sulfate => 5-adenylyl sulfate(2-) + Diphosphate in the cytosol. Sulfate Adenylyltransferase (EC 2.7.7.4), encoded by 457424.5.332_10.peg or 457424.5.333_9.peg. KEGG R00529; MetaNetX MNXR104240.
- 5-adenylyl sulfate(2-) + ATP => ADP + H+ + Phosphoadenosine phosphosulfate in the cytosol. Adenylyl-Sulfate Kinase (EC 2.7.1.25), encoded by 457424.5.331.peg. Rhea 24155; KEGG R00509; MetaNetX MNXR95159.
- ATP + Thymidine => ADP + dTMP + H+ in the cytosol. Thymidine Kinase (ATP:Thymidine) (EC 2.7.1.145, 2.7.1.21), encoded by 457424.5.peg.2259. KEGG R01567; MetaNetX MNXR104885.
- ATP + UMP <=> ADP + UDP in the cytosol. UMP Kinase (EC 2.7.4.14, 2.7.4.22, 2.7.4.4), encoded by 457424.5.peg.901. KEGG R00158; MetaNetX MNXR105118.
- Cytidine + ITP(3-) => CMP + H+ + IDP(3-) in the cytosol. ITPcytidine 5-phosphotransferase (EC 2.7.4.14), encoded by 457424.5.peg.3522 or 457424.5.peg.3581. MetaNetX MNXR73711.
- ATP + IDP(3-) <=> ADP + ITP(3-) in the cytosol. Nucleoside-Diphosphate Kinase (ATP:IDP) (EC 2.7.4.6), encoded by 457424.5.peg.3715. Rhea 30350; KEGG R00722; MetaNetX MNXR101941.

Genes: 457424.5.peg.2962, 457424.5.peg.3820, 457424.5.peg.441, 457424.5.2001_17.peg, 457424.5.peg.2001, 457424.5.peg.4163, 457424.5.peg.331, 457424.5.331.peg, 457424.5.3478.peg, 457424.5.peg.1394, 457424.5.peg.329, 457424.5.peg.1574, 457424.5.peg.4102, 457424.5.peg.3522, 457424.5.peg.3581, 457424.5.peg.3911, 457424.5.peg.2259, 457424.5.peg.4395, 457424.5.peg.4438, 457424.5.4278_17.peg, 457424.5.4504_17.peg, 457424.5.1865_19.peg, 457424.5.peg.3715, 457424.5.3715_16.peg, 457424.5.peg.2414, 457424.5.peg.2415, 457424.5.peg.1807, 457424.5.peg.2626, 457424.5.peg.1273, 457424.5.peg.589, 457424.5.peg.590, 457424.5.peg.3895, 457424.5.332_10.peg, 457424.5.333_9.peg, 457424.5.3510_20.peg, 457424.5.peg.901